# Viral life cycle - HIV-1 - Mycobacterium tuberculosis Haarlem/NITR202
KEGG pathway mtuh03250
Organism: Mycobacterium tuberculosis Haarlem/NITR202 (Prokaryotes > Bacteria > Actinomycetota > Mycobacterium)
Genes are placed on KEGG's reference pathway by orthology. The organism may not use every step.
Class: Genetic Information Processing > Information processing in viruses

[Genes]
* I917_00060: peptidyl-prolyl cis-trans isomerase [K03767; EC 5.2.1.8]
